Water-water cycle in an organism or community that the file does not name (part 85 of 206)
Subsystem of Model Exported from COBRA Toolbox (emilpaulitz/PCM), a genome-scale metabolic model of an organism or community that the file does not name. It holds 4779 reactions and 70 genes.

1966. photosystem II (PSII_h_EXP_2708), EC 1.10.3.9
   2 H2O, water [chloroplast] + 4 H+, proton [chloroplast] + 4 Photon [chloroplast] + 2 Plastoquinone-9 [chloroplast] + 0.00847227 prot_G00024 [chloroplast] + 0.00585607 prot_G00137 [chloroplast] + 0.00852701 prot_G00232 [chloroplast] + 0.0043989 prot_G00284 [chloroplast] + 0.00411388 prot_G00503 [chloroplast] + 0.00354605 prot_G00579 [chloroplast] + 0.0105973 prot_G00800 [chloroplast] + 0.00334461 prot_G00816 [chloroplast] + 0.00721216 prot_G01079 [chloroplast] + 0.0106965 prot_G01588 [chloroplast] + 0.0033811 prot_G01636 [chloroplast] + 0.0266649 prot_G01696 [chloroplast] + 0.0170967 prot_G01731 [chloroplast] + 0.0144323 prot_P56761 [chloroplast] + 0.00342562 prot_P56779 [chloroplast] + 0.00150243 prot_P56781 [chloroplast] + 0.0025454 prot_P56782 [chloroplast] + 0.00239724 prot_P56790 [chloroplast] + 0.00163125 prot_P60129 [chloroplast] + 0.00139477 prot_P61839 [chloroplast] + 0.00161446 prot_P62095 [chloroplast] + 0.00152104 prot_P62100 [chloroplast] + 0.00138054 prot_P62109 [chloroplast] + 0.00172321 prot_P62113 [chloroplast] -> O2, oxygen [chloroplast] + 4 H+, proton [thylakoidLumen] + 2 Plastoquinol-9 [chloroplast]
   Genes: ATTanz_1_CG10360 and ATTanz_1_CG10590 and ATTanz_1_CG11040 and ATTanz_1_CG11450 and ATTanz_1_1G15490 and ATTanz_1_1G42390 and ATTanz_1_1G59910 and ATTanz_1_1G70640 and ATTanz_1_2G14190 and ATTanz_1_2G29960 and ATTanz_1_3G30260 and ATTanz_1_3G46540 and ATTanz_1_4G28350 and AtCg00070 and AtCg00080 and AtCg00220 and AtCg00270 and AtCg00300 and AtCg00550 and AtCg00560 and AtCg00570 and AtCg00580 and AtCg00690 and AtCg00700

1967. photosystem II (PSII_h_EXP_2709), EC 1.10.3.9
   2 H2O, water [chloroplast] + 4 H+, proton [chloroplast] + 4 Photon [chloroplast] + 2 Plastoquinone-9 [chloroplast] + 0.00847227 prot_G00024 [chloroplast] + 0.00585607 prot_G00137 [chloroplast] + 0.00852701 prot_G00232 [chloroplast] + 0.0043989 prot_G00284 [chloroplast] + 0.00411388 prot_G00503 [chloroplast] + 0.00354605 prot_G00579 [chloroplast] + 0.0105973 prot_G00800 [chloroplast] + 0.00334461 prot_G00816 [chloroplast] + 0.00721216 prot_G01079 [chloroplast] + 0.0106965 prot_G01588 [chloroplast] + 0.0170967 prot_G01601 [chloroplast] + 0.0266649 prot_G01696 [chloroplast] + 0.0033811 prot_G01722 [chloroplast] + 0.0144323 prot_P56761 [chloroplast] + 0.00342562 prot_P56779 [chloroplast] + 0.00150243 prot_P56781 [chloroplast] + 0.0025454 prot_P56782 [chloroplast] + 0.00239724 prot_P56790 [chloroplast] + 0.00163125 prot_P60129 [chloroplast] + 0.00139477 prot_P61839 [chloroplast] + 0.00161446 prot_P62095 [chloroplast] + 0.00152104 prot_P62100 [chloroplast] + 0.00138054 prot_P62109 [chloroplast] + 0.00172321 prot_P62113 [chloroplast] -> O2, oxygen [chloroplast] + 4 H+, proton [thylakoidLumen] + 2 Plastoquinol-9 [chloroplast]
   Genes: ATTanz_1_CG10360 and ATTanz_1_CG10590 and ATTanz_1_CG11030 and ATTanz_1_CG11460 and ATTanz_1_1G15490 and ATTanz_1_1G42390 and ATTanz_1_1G59910 and ATTanz_1_1G70640 and ATTanz_1_2G14190 and ATTanz_1_2G29960 and ATTanz_1_3G30260 and ATTanz_1_3G46540 and ATTanz_1_4G28350 and AtCg00070 and AtCg00080 and AtCg00220 and AtCg00270 and AtCg00300 and AtCg00550 and AtCg00560 and AtCg00570 and AtCg00580 and AtCg00690 and AtCg00700

1968. photosystem II (PSII_h_EXP_271), EC 1.10.3.9
   2 H2O, water [chloroplast] + 4 H+, proton [chloroplast] + 4 Photon [chloroplast] + 2 Plastoquinone-9 [chloroplast] + 0.00847227 prot_G00024 [chloroplast] + 0.00585607 prot_G00137 [chloroplast] + 0.00852701 prot_G00232 [chloroplast] + 0.0043989 prot_G00284 [chloroplast] + 0.00411388 prot_G00503 [chloroplast] + 0.00354605 prot_G00579 [chloroplast] + 0.00334461 prot_G00816 [chloroplast] + 0.00721216 prot_G01079 [chloroplast] + 0.0106338 prot_G01365 [chloroplast] + 0.0266649 prot_G01696 [chloroplast] + 0.0118793 prot_G01706 [chloroplast] + 0.0170967 prot_G01731 [chloroplast] + 0.0033811 prot_G01765 [chloroplast] + 0.0144323 prot_P56761 [chloroplast] + 0.00342562 prot_P56779 [chloroplast] + 0.00150243 prot_P56781 [chloroplast] + 0.0025454 prot_P56782 [chloroplast] + 0.00239724 prot_P56790 [chloroplast] + 0.00163125 prot_P60129 [chloroplast] + 0.00139477 prot_P61839 [chloroplast] + 0.00161446 prot_P62095 [chloroplast] + 0.00152104 prot_P62100 [chloroplast] + 0.00138054 prot_P62109 [chloroplast] + 0.00172321 prot_P62113 [chloroplast] -> O2, oxygen [chloroplast] + 4 H+, proton [thylakoidLumen] + 2 Plastoquinol-9 [chloroplast]
   Genes: ATTanz_1_CG10190 and ATTanz_1_CG10590 and ATTanz_1_CG11360 and ATTanz_1_CG11450 and ATTanz_1_1G15490 and ATTanz_1_1G42390 and ATTanz_1_1G59910 and ATTanz_1_1G70640 and ATTanz_1_2G14190 and ATTanz_1_2G29960 and ATTanz_1_3G30260 and ATTanz_1_4G28350 and ATTanz_1_5G66040 and AtCg00070 and AtCg00080 and AtCg00220 and AtCg00270 and AtCg00300 and AtCg00550 and AtCg00560 and AtCg00570 and AtCg00580 and AtCg00690 and AtCg00700

1969. photosystem II (PSII_h_EXP_2710), EC 1.10.3.9
   2 H2O, water [chloroplast] + 4 H+, proton [chloroplast] + 4 Photon [chloroplast] + 2 Plastoquinone-9 [chloroplast] + 0.00847227 prot_G00024 [chloroplast] + 0.00585607 prot_G00137 [chloroplast] + 0.00852701 prot_G00232 [chloroplast] + 0.0043989 prot_G00284 [chloroplast] + 0.00411388 prot_G00503 [chloroplast] + 0.00354605 prot_G00579 [chloroplast] + 0.0105973 prot_G00800 [chloroplast] + 0.00334461 prot_G00816 [chloroplast] + 0.00721216 prot_G01079 [chloroplast] + 0.0118793 prot_G01589 [chloroplast] + 0.0170967 prot_G01601 [chloroplast] + 0.0033811 prot_G01684 [chloroplast] + 0.0266649 prot_G01698 [chloroplast] + 0.0144323 prot_P56761 [chloroplast] + 0.00342562 prot_P56779 [chloroplast] + 0.00150243 prot_P56781 [chloroplast] + 0.0025454 prot_P56782 [chloroplast] + 0.00239724 prot_P56790 [chloroplast] + 0.00163125 prot_P60129 [chloroplast] + 0.00139477 prot_P61839 [chloroplast] + 0.00161446 prot_P62095 [chloroplast] + 0.00152104 prot_P62100 [chloroplast] + 0.00138054 prot_P62109 [chloroplast] + 0.00172321 prot_P62113 [chloroplast] -> O2, oxygen [chloroplast] + 4 H+, proton [thylakoidLumen] + 2 Plastoquinol-9 [chloroplast]
   Genes: ATTanz_1_CG10300 and ATTanz_1_CG10540 and ATTanz_1_CG11030 and ATTanz_1_CG11570 and ATTanz_1_1G15490 and ATTanz_1_1G42390 and ATTanz_1_1G59910 and ATTanz_1_1G70640 and ATTanz_1_2G14190 and ATTanz_1_2G29960 and ATTanz_1_3G30260 and ATTanz_1_3G46540 and ATTanz_1_4G28350 and AtCg00070 and AtCg00080 and AtCg00220 and AtCg00270 and AtCg00300 and AtCg00550 and AtCg00560 and AtCg00570 and AtCg00580 and AtCg00690 and AtCg00700

1970. photosystem II (PSII_h_EXP_2711), EC 1.10.3.9
   2 H2O, water [chloroplast] + 4 H+, proton [chloroplast] + 4 Photon [chloroplast] + 2 Plastoquinone-9 [chloroplast] + 0.00847227 prot_G00024 [chloroplast] + 0.00585607 prot_G00137 [chloroplast] + 0.00852701 prot_G00232 [chloroplast] + 0.0043989 prot_G00284 [chloroplast] + 0.00411388 prot_G00503 [chloroplast] + 0.00354605 prot_G00579 [chloroplast] + 0.0105973 prot_G00800 [chloroplast] + 0.00334461 prot_G00816 [chloroplast] + 0.00721216 prot_G01079 [chloroplast] + 0.0118793 prot_G01589 [chloroplast] + 0.0033811 prot_G01765 [chloroplast] + 0.0167511 prot_G01767 [chloroplast] + 0.014829 prot_G01779 [chloroplast] + 0.0144323 prot_P56761 [chloroplast] + 0.00342562 prot_P56779 [chloroplast] + 0.00150243 prot_P56781 [chloroplast] + 0.0025454 prot_P56782 [chloroplast] + 0.00239724 prot_P56790 [chloroplast] + 0.00163125 prot_P60129 [chloroplast] + 0.00139477 prot_P61839 [chloroplast] + 0.00161446 prot_P62095 [chloroplast] + 0.00152104 prot_P62100 [chloroplast] + 0.00138054 prot_P62109 [chloroplast] + 0.00172321 prot_P62113 [chloroplast] -> O2, oxygen [chloroplast] + 4 H+, proton [thylakoidLumen] + 2 Plastoquinol-9 [chloroplast]
   Genes: ATTanz_1_CG10300 and ATTanz_1_CG10430 and ATTanz_1_CG11350 and ATTanz_1_CG11360 and ATTanz_1_1G15490 and ATTanz_1_1G42390 and ATTanz_1_1G59910 and ATTanz_1_1G70640 and ATTanz_1_2G14190 and ATTanz_1_2G29960 and ATTanz_1_3G30260 and ATTanz_1_3G46540 and ATTanz_1_4G28350 and AtCg00070 and AtCg00080 and AtCg00220 and AtCg00270 and AtCg00300 and AtCg00550 and AtCg00560 and AtCg00570 and AtCg00580 and AtCg00690 and AtCg00700

1971. photosystem II (PSII_h_EXP_2712), EC 1.10.3.9
   2 H2O, water [chloroplast] + 4 H+, proton [chloroplast] + 4 Photon [chloroplast] + 2 Plastoquinone-9 [chloroplast] + 0.00847227 prot_G00024 [chloroplast] + 0.00585607 prot_G00137 [chloroplast] + 0.00852701 prot_G00232 [chloroplast] + 0.0043989 prot_G00284 [chloroplast] + 0.00411388 prot_G00503 [chloroplast] + 0.00354605 prot_G00579 [chloroplast] + 0.0105973 prot_G00800 [chloroplast] + 0.00334461 prot_G00816 [chloroplast] + 0.00721216 prot_G01079 [chloroplast] + 0.0118793 prot_G01589 [chloroplast] + 0.0033811 prot_G01664 [chloroplast] + 0.0170967 prot_G01731 [chloroplast] + 0.014829 prot_G01779 [chloroplast] + 0.0144323 prot_P56761 [chloroplast] + 0.00342562 prot_P56779 [chloroplast] + 0.00150243 prot_P56781 [chloroplast] + 0.0025454 prot_P56782 [chloroplast] + 0.00239724 prot_P56790 [chloroplast] + 0.00163125 prot_P60129 [chloroplast] + 0.00139477 prot_P61839 [chloroplast] + 0.00161446 prot_P62095 [chloroplast] + 0.00152104 prot_P62100 [chloroplast] + 0.00138054 prot_P62109 [chloroplast] + 0.00172321 prot_P62113 [chloroplast] -> O2, oxygen [chloroplast] + 4 H+, proton [thylakoidLumen] + 2 Plastoquinol-9 [chloroplast]
   Genes: ATTanz_1_CG10300 and ATTanz_1_CG10430 and ATTanz_1_CG11260 and ATTanz_1_CG11450 and ATTanz_1_1G15490 and ATTanz_1_1G42390 and ATTanz_1_1G59910 and ATTanz_1_1G70640 and ATTanz_1_2G14190 and ATTanz_1_2G29960 and ATTanz_1_3G30260 and ATTanz_1_3G46540 and ATTanz_1_4G28350 and AtCg00070 and AtCg00080 and AtCg00220 and AtCg00270 and AtCg00300 and AtCg00550 and AtCg00560 and AtCg00570 and AtCg00580 and AtCg00690 and AtCg00700

1972. photosystem II (PSII_h_EXP_2713), EC 1.10.3.9
   2 H2O, water [chloroplast] + 4 H+, proton [chloroplast] + 4 Photon [chloroplast] + 2 Plastoquinone-9 [chloroplast] + 0.00847227 prot_G00024 [chloroplast] + 0.00585607 prot_G00137 [chloroplast] + 0.00852701 prot_G00232 [chloroplast] + 0.0043989 prot_G00284 [chloroplast] + 0.00411388 prot_G00503 [chloroplast] + 0.00354605 prot_G00579 [chloroplast] + 0.0105973 prot_G00800 [chloroplast] + 0.00334461 prot_G00816 [chloroplast] + 0.00721216 prot_G01079 [chloroplast] + 0.0118793 prot_G01589 [chloroplast] + 0.0170967 prot_G01673 [chloroplast] + 0.0033811 prot_G01722 [chloroplast] + 0.014829 prot_G01779 [chloroplast] + 0.0144323 prot_P56761 [chloroplast] + 0.00342562 prot_P56779 [chloroplast] + 0.00150243 prot_P56781 [chloroplast] + 0.0025454 prot_P56782 [chloroplast] + 0.00239724 prot_P56790 [chloroplast] + 0.00163125 prot_P60129 [chloroplast] + 0.00139477 prot_P61839 [chloroplast] + 0.00161446 prot_P62095 [chloroplast] + 0.00152104 prot_P62100 [chloroplast] + 0.00138054 prot_P62109 [chloroplast] + 0.00172321 prot_P62113 [chloroplast] -> O2, oxygen [chloroplast] + 4 H+, proton [thylakoidLumen] + 2 Plastoquinol-9 [chloroplast]
   Genes: ATTanz_1_CG10300 and ATTanz_1_CG10430 and ATTanz_1_CG11250 and ATTanz_1_CG11460 and ATTanz_1_1G15490 and ATTanz_1_1G42390 and ATTanz_1_1G59910 and ATTanz_1_1G70640 and ATTanz_1_2G14190 and ATTanz_1_2G29960 and ATTanz_1_3G30260 and ATTanz_1_3G46540 and ATTanz_1_4G28350 and AtCg00070 and AtCg00080 and AtCg00220 and AtCg00270 and AtCg00300 and AtCg00550 and AtCg00560 and AtCg00570 and AtCg00580 and AtCg00690 and AtCg00700

1973. photosystem II (PSII_h_EXP_2714), EC 1.10.3.9
   2 H2O, water [chloroplast] + 4 H+, proton [chloroplast] + 4 Photon [chloroplast] + 2 Plastoquinone-9 [chloroplast] + 0.00847227 prot_G00024 [chloroplast] + 0.00585607 prot_G00137 [chloroplast] + 0.00852701 prot_G00232 [chloroplast] + 0.0043989 prot_G00284 [chloroplast] + 0.00411388 prot_G00503 [chloroplast] + 0.00354605 prot_G00579 [chloroplast] + 0.0105973 prot_G00800 [chloroplast] + 0.00334461 prot_G00816 [chloroplast] + 0.00721216 prot_G01079 [chloroplast] + 0.0266649 prot_G01698 [chloroplast] + 0.0118793 prot_G01706 [chloroplast] + 0.0033811 prot_G01765 [chloroplast] + 0.0167511 prot_G01767 [chloroplast] + 0.0144323 prot_P56761 [chloroplast] + 0.00342562 prot_P56779 [chloroplast] + 0.00150243 prot_P56781 [chloroplast] + 0.0025454 prot_P56782 [chloroplast] + 0.00239724 prot_P56790 [chloroplast] + 0.00163125 prot_P60129 [chloroplast] + 0.00139477 prot_P61839 [chloroplast] + 0.00161446 prot_P62095 [chloroplast] + 0.00152104 prot_P62100 [chloroplast] + 0.00138054 prot_P62109 [chloroplast] + 0.00172321 prot_P62113 [chloroplast] -> O2, oxygen [chloroplast] + 4 H+, proton [thylakoidLumen] + 2 Plastoquinol-9 [chloroplast]
   Genes: ATTanz_1_CG10190 and ATTanz_1_CG10540 and ATTanz_1_CG11350 and ATTanz_1_CG11360 and ATTanz_1_1G15490 and ATTanz_1_1G42390 and ATTanz_1_1G59910 and ATTanz_1_1G70640 and ATTanz_1_2G14190 and ATTanz_1_2G29960 and ATTanz_1_3G30260 and ATTanz_1_3G46540 and ATTanz_1_4G28350 and AtCg00070 and AtCg00080 and AtCg00220 and AtCg00270 and AtCg00300 and AtCg00550 and AtCg00560 and AtCg00570 and AtCg00580 and AtCg00690 and AtCg00700

1974. photosystem II (PSII_h_EXP_2715), EC 1.10.3.9
   2 H2O, water [chloroplast] + 4 H+, proton [chloroplast] + 4 Photon [chloroplast] + 2 Plastoquinone-9 [chloroplast] + 0.00847227 prot_G00024 [chloroplast] + 0.00585607 prot_G00137 [chloroplast] + 0.00852701 prot_G00232 [chloroplast] + 0.0043989 prot_G00284 [chloroplast] + 0.00411388 prot_G00503 [chloroplast] + 0.00354605 prot_G00579 [chloroplast] + 0.0105973 prot_G00800 [chloroplast] + 0.00334461 prot_G00816 [chloroplast] + 0.00721216 prot_G01079 [chloroplast] + 0.0033811 prot_G01664 [chloroplast] + 0.0266649 prot_G01698 [chloroplast] + 0.0118793 prot_G01706 [chloroplast] + 0.0170967 prot_G01731 [chloroplast] + 0.0144323 prot_P56761 [chloroplast] + 0.00342562 prot_P56779 [chloroplast] + 0.00150243 prot_P56781 [chloroplast] + 0.0025454 prot_P56782 [chloroplast] + 0.00239724 prot_P56790 [chloroplast] + 0.00163125 prot_P60129 [chloroplast] + 0.00139477 prot_P61839 [chloroplast] + 0.00161446 prot_P62095 [chloroplast] + 0.00152104 prot_P62100 [chloroplast] + 0.00138054 prot_P62109 [chloroplast] + 0.00172321 prot_P62113 [chloroplast] -> O2, oxygen [chloroplast] + 4 H+, proton [thylakoidLumen] + 2 Plastoquinol-9 [chloroplast]
   Genes: ATTanz_1_CG10190 and ATTanz_1_CG10540 and ATTanz_1_CG11260 and ATTanz_1_CG11450 and ATTanz_1_1G15490 and ATTanz_1_1G42390 and ATTanz_1_1G59910 and ATTanz_1_1G70640 and ATTanz_1_2G14190 and ATTanz_1_2G29960 and ATTanz_1_3G30260 and ATTanz_1_3G46540 and ATTanz_1_4G28350 and AtCg00070 and AtCg00080 and AtCg00220 and AtCg00270 and AtCg00300 and AtCg00550 and AtCg00560 and AtCg00570 and AtCg00580 and AtCg00690 and AtCg00700

1975. photosystem II (PSII_h_EXP_2716), EC 1.10.3.9
   2 H2O, water [chloroplast] + 4 H+, proton [chloroplast] + 4 Photon [chloroplast] + 2 Plastoquinone-9 [chloroplast] + 0.00847227 prot_G00024 [chloroplast] + 0.00585607 prot_G00137 [chloroplast] + 0.00852701 prot_G00232 [chloroplast] + 0.0043989 prot_G00284 [chloroplast] + 0.00411388 prot_G00503 [chloroplast] + 0.00354605 prot_G00579 [chloroplast] + 0.0105973 prot_G00800 [chloroplast] + 0.00334461 prot_G00816 [chloroplast] + 0.00721216 prot_G01079 [chloroplast] + 0.0170967 prot_G01673 [chloroplast] + 0.0266649 prot_G01698 [chloroplast] + 0.0118793 prot_G01706 [chloroplast] + 0.0033811 prot_G01722 [chloroplast] + 0.0144323 prot_P56761 [chloroplast] + 0.00342562 prot_P56779 [chloroplast] + 0.00150243 prot_P56781 [chloroplast] + 0.0025454 prot_P56782 [chloroplast] + 0.00239724 prot_P56790 [chloroplast] + 0.00163125 prot_P60129 [chloroplast] + 0.00139477 prot_P61839 [chloroplast] + 0.00161446 prot_P62095 [chloroplast] + 0.00152104 prot_P62100 [chloroplast] + 0.00138054 prot_P62109 [chloroplast] + 0.00172321 prot_P62113 [chloroplast] -> O2, oxygen [chloroplast] + 4 H+, proton [thylakoidLumen] + 2 Plastoquinol-9 [chloroplast]
   Genes: ATTanz_1_CG10190 and ATTanz_1_CG10540 and ATTanz_1_CG11250 and ATTanz_1_CG11460 and ATTanz_1_1G15490 and ATTanz_1_1G42390 and ATTanz_1_1G59910 and ATTanz_1_1G70640 and ATTanz_1_2G14190 and ATTanz_1_2G29960 and ATTanz_1_3G30260 and ATTanz_1_3G46540 and ATTanz_1_4G28350 and AtCg00070 and AtCg00080 and AtCg00220 and AtCg00270 and AtCg00300 and AtCg00550 and AtCg00560 and AtCg00570 and AtCg00580 and AtCg00690 and AtCg00700

1976. photosystem II (PSII_h_EXP_2717), EC 1.10.3.9
   2 H2O, water [chloroplast] + 4 H+, proton [chloroplast] + 4 Photon [chloroplast] + 2 Plastoquinone-9 [chloroplast] + 0.00847227 prot_G00024 [chloroplast] + 0.00585607 prot_G00137 [chloroplast] + 0.00852701 prot_G00232 [chloroplast] + 0.0043989 prot_G00284 [chloroplast] + 0.00411388 prot_G00503 [chloroplast] + 0.00354605 prot_G00579 [chloroplast] + 0.0105973 prot_G00800 [chloroplast] + 0.00334461 prot_G00816 [chloroplast] + 0.00721216 prot_G01079 [chloroplast] + 0.0170967 prot_G01673 [chloroplast] + 0.0033811 prot_G01684 [chloroplast] + 0.0118793 prot_G01706 [chloroplast] + 0.014829 prot_G01779 [chloroplast] + 0.0144323 prot_P56761 [chloroplast] + 0.00342562 prot_P56779 [chloroplast] + 0.00150243 prot_P56781 [chloroplast] + 0.0025454 prot_P56782 [chloroplast] + 0.00239724 prot_P56790 [chloroplast] + 0.00163125 prot_P60129 [chloroplast] + 0.00139477 prot_P61839 [chloroplast] + 0.00161446 prot_P62095 [chloroplast] + 0.00152104 prot_P62100 [chloroplast] + 0.00138054 prot_P62109 [chloroplast] + 0.00172321 prot_P62113 [chloroplast] -> O2, oxygen [chloroplast] + 4 H+, proton [thylakoidLumen] + 2 Plastoquinol-9 [chloroplast]
   Genes: ATTanz_1_CG10190 and ATTanz_1_CG10430 and ATTanz_1_CG11250 and ATTanz_1_CG11570 and ATTanz_1_1G15490 and ATTanz_1_1G42390 and ATTanz_1_1G59910 and ATTanz_1_1G70640 and ATTanz_1_2G14190 and ATTanz_1_2G29960 and ATTanz_1_3G30260 and ATTanz_1_3G46540 and ATTanz_1_4G28350 and AtCg00070 and AtCg00080 and AtCg00220 and AtCg00270 and AtCg00300 and AtCg00550 and AtCg00560 and AtCg00570 and AtCg00580 and AtCg00690 and AtCg00700

1977. photosystem II (PSII_h_EXP_2718), EC 1.10.3.9
   2 H2O, water [chloroplast] + 4 H+, proton [chloroplast] + 4 Photon [chloroplast] + 2 Plastoquinone-9 [chloroplast] + 0.00847227 prot_G00024 [chloroplast] + 0.00585607 prot_G00137 [chloroplast] + 0.00852701 prot_G00232 [chloroplast] + 0.0043989 prot_G00284 [chloroplast] + 0.00411388 prot_G00503 [chloroplast] + 0.00354605 prot_G00579 [chloroplast] + 0.0105973 prot_G00800 [chloroplast] + 0.00334461 prot_G00816 [chloroplast] + 0.00721216 prot_G01079 [chloroplast] + 0.0266649 prot_G01696 [chloroplast] + 0.0118793 prot_G01726 [chloroplast] + 0.0170967 prot_G01731 [chloroplast] + 0.0033811 prot_G01765 [chloroplast] + 0.0144323 prot_P56761 [chloroplast] + 0.00342562 prot_P56779 [chloroplast] + 0.00150243 prot_P56781 [chloroplast] + 0.0025454 prot_P56782 [chloroplast] + 0.00239724 prot_P56790 [chloroplast] + 0.00163125 prot_P60129 [chloroplast] + 0.00139477 prot_P61839 [chloroplast] + 0.00161446 prot_P62095 [chloroplast] + 0.00152104 prot_P62100 [chloroplast] + 0.00138054 prot_P62109 [chloroplast] + 0.00172321 prot_P62113 [chloroplast] -> O2, oxygen [chloroplast] + 4 H+, proton [thylakoidLumen] + 2 Plastoquinol-9 [chloroplast]
   Genes: ATTanz_1_CG10040 and ATTanz_1_CG10590 and ATTanz_1_CG11360 and ATTanz_1_CG11450 and ATTanz_1_1G15490 and ATTanz_1_1G42390 and ATTanz_1_1G59910 and ATTanz_1_1G70640 and ATTanz_1_2G14190 and ATTanz_1_2G29960 and ATTanz_1_3G30260 and ATTanz_1_3G46540 and ATTanz_1_4G28350 and AtCg00070 and AtCg00080 and AtCg00220 and AtCg00270 and AtCg00300 and AtCg00550 and AtCg00560 and AtCg00570 and AtCg00580 and AtCg00690 and AtCg00700

1978. photosystem II (PSII_h_EXP_2719), EC 1.10.3.9
   2 H2O, water [chloroplast] + 4 H+, proton [chloroplast] + 4 Photon [chloroplast] + 2 Plastoquinone-9 [chloroplast] + 0.00847227 prot_G00024 [chloroplast] + 0.00585607 prot_G00137 [chloroplast] + 0.00852701 prot_G00232 [chloroplast] + 0.0043989 prot_G00284 [chloroplast] + 0.00411388 prot_G00503 [chloroplast] + 0.00354605 prot_G00579 [chloroplast] + 0.0105973 prot_G00800 [chloroplast] + 0.00334461 prot_G00816 [chloroplast] + 0.00721216 prot_G01079 [chloroplast] + 0.0266649 prot_G01696 [chloroplast] + 0.0033811 prot_G01722 [chloroplast] + 0.0118793 prot_G01726 [chloroplast] + 0.0167511 prot_G01767 [chloroplast] + 0.0144323 prot_P56761 [chloroplast] + 0.00342562 prot_P56779 [chloroplast] + 0.00150243 prot_P56781 [chloroplast] + 0.0025454 prot_P56782 [chloroplast] + 0.00239724 prot_P56790 [chloroplast] + 0.00163125 prot_P60129 [chloroplast] + 0.00139477 prot_P61839 [chloroplast] + 0.00161446 prot_P62095 [chloroplast] + 0.00152104 prot_P62100 [chloroplast] + 0.00138054 prot_P62109 [chloroplast] + 0.00172321 prot_P62113 [chloroplast] -> O2, oxygen [chloroplast] + 4 H+, proton [thylakoidLumen] + 2 Plastoquinol-9 [chloroplast]
   Genes: ATTanz_1_CG10040 and ATTanz_1_CG10590 and ATTanz_1_CG11350 and ATTanz_1_CG11460 and ATTanz_1_1G15490 and ATTanz_1_1G42390 and ATTanz_1_1G59910 and ATTanz_1_1G70640 and ATTanz_1_2G14190 and ATTanz_1_2G29960 and ATTanz_1_3G30260 and ATTanz_1_3G46540 and ATTanz_1_4G28350 and AtCg00070 and AtCg00080 and AtCg00220 and AtCg00270 and AtCg00300 and AtCg00550 and AtCg00560 and AtCg00570 and AtCg00580 and AtCg00690 and AtCg00700

1979. photosystem II (PSII_h_EXP_272), EC 1.10.3.9
   2 H2O, water [chloroplast] + 4 H+, proton [chloroplast] + 4 Photon [chloroplast] + 2 Plastoquinone-9 [chloroplast] + 0.00847227 prot_G00024 [chloroplast] + 0.00585607 prot_G00137 [chloroplast] + 0.00852701 prot_G00232 [chloroplast] + 0.0043989 prot_G00284 [chloroplast] + 0.00411388 prot_G00503 [chloroplast] + 0.00354605 prot_G00579 [chloroplast] + 0.00334461 prot_G00816 [chloroplast] + 0.00721216 prot_G01079 [chloroplast] + 0.0106338 prot_G01365 [chloroplast] + 0.0266649 prot_G01696 [chloroplast] + 0.0118793 prot_G01706 [chloroplast] + 0.0033811 prot_G01722 [chloroplast] + 0.0167511 prot_G01767 [chloroplast] + 0.0144323 prot_P56761 [chloroplast] + 0.00342562 prot_P56779 [chloroplast] + 0.00150243 prot_P56781 [chloroplast] + 0.0025454 prot_P56782 [chloroplast] + 0.00239724 prot_P56790 [chloroplast] + 0.00163125 prot_P60129 [chloroplast] + 0.00139477 prot_P61839 [chloroplast] + 0.00161446 prot_P62095 [chloroplast] + 0.00152104 prot_P62100 [chloroplast] + 0.00138054 prot_P62109 [chloroplast] + 0.00172321 prot_P62113 [chloroplast] -> O2, oxygen [chloroplast] + 4 H+, proton [thylakoidLumen] + 2 Plastoquinol-9 [chloroplast]
   Genes: ATTanz_1_CG10190 and ATTanz_1_CG10590 and ATTanz_1_CG11350 and ATTanz_1_CG11460 and ATTanz_1_1G15490 and ATTanz_1_1G42390 and ATTanz_1_1G59910 and ATTanz_1_1G70640 and ATTanz_1_2G14190 and ATTanz_1_2G29960 and ATTanz_1_3G30260 and ATTanz_1_4G28350 and ATTanz_1_5G66040 and AtCg00070 and AtCg00080 and AtCg00220 and AtCg00270 and AtCg00300 and AtCg00550 and AtCg00560 and AtCg00570 and AtCg00580 and AtCg00690 and AtCg00700

1980. photosystem II (PSII_h_EXP_2720), EC 1.10.3.9
   2 H2O, water [chloroplast] + 4 H+, proton [chloroplast] + 4 Photon [chloroplast] + 2 Plastoquinone-9 [chloroplast] + 0.00847227 prot_G00024 [chloroplast] + 0.00585607 prot_G00137 [chloroplast] + 0.00852701 prot_G00232 [chloroplast] + 0.0043989 prot_G00284 [chloroplast] + 0.00411388 prot_G00503 [chloroplast] + 0.00354605 prot_G00579 [chloroplast] + 0.0105973 prot_G00800 [chloroplast] + 0.00334461 prot_G00816 [chloroplast] + 0.00721216 prot_G01079 [chloroplast] + 0.0118793 prot_G01706 [chloroplast] + 0.0170967 prot_G01731 [chloroplast] + 0.0033811 prot_G01765 [chloroplast] + 0.014829 prot_G01779 [chloroplast] + 0.0144323 prot_P56761 [chloroplast] + 0.00342562 prot_P56779 [chloroplast] + 0.00150243 prot_P56781 [chloroplast] + 0.0025454 prot_P56782 [chloroplast] + 0.00239724 prot_P56790 [chloroplast] + 0.00163125 prot_P60129 [chloroplast] + 0.00139477 prot_P61839 [chloroplast] + 0.00161446 prot_P62095 [chloroplast] + 0.00152104 prot_P62100 [chloroplast] + 0.00138054 prot_P62109 [chloroplast] + 0.00172321 prot_P62113 [chloroplast] -> O2, oxygen [chloroplast] + 4 H+, proton [thylakoidLumen] + 2 Plastoquinol-9 [chloroplast]
   Genes: ATTanz_1_CG10190 and ATTanz_1_CG10430 and ATTanz_1_CG11360 and ATTanz_1_CG11450 and ATTanz_1_1G15490 and ATTanz_1_1G42390 and ATTanz_1_1G59910 and ATTanz_1_1G70640 and ATTanz_1_2G14190 and ATTanz_1_2G29960 and ATTanz_1_3G30260 and ATTanz_1_3G46540 and ATTanz_1_4G28350 and AtCg00070 and AtCg00080 and AtCg00220 and AtCg00270 and AtCg00300 and AtCg00550 and AtCg00560 and AtCg00570 and AtCg00580 and AtCg00690 and AtCg00700

1981. photosystem II (PSII_h_EXP_2721), EC 1.10.3.9
   2 H2O, water [chloroplast] + 4 H+, proton [chloroplast] + 4 Photon [chloroplast] + 2 Plastoquinone-9 [chloroplast] + 0.00847227 prot_G00024 [chloroplast] + 0.00585607 prot_G00137 [chloroplast] + 0.00852701 prot_G00232 [chloroplast] + 0.0043989 prot_G00284 [chloroplast] + 0.00411388 prot_G00503 [chloroplast] + 0.00354605 prot_G00579 [chloroplast] + 0.0105973 prot_G00800 [chloroplast] + 0.00334461 prot_G00816 [chloroplast] + 0.00721216 prot_G01079 [chloroplast] + 0.0118793 prot_G01706 [chloroplast] + 0.0033811 prot_G01722 [chloroplast] + 0.0167511 prot_G01767 [chloroplast] + 0.014829 prot_G01779 [chloroplast] + 0.0144323 prot_P56761 [chloroplast] + 0.00342562 prot_P56779 [chloroplast] + 0.00150243 prot_P56781 [chloroplast] + 0.0025454 prot_P56782 [chloroplast] + 0.00239724 prot_P56790 [chloroplast] + 0.00163125 prot_P60129 [chloroplast] + 0.00139477 prot_P61839 [chloroplast] + 0.00161446 prot_P62095 [chloroplast] + 0.00152104 prot_P62100 [chloroplast] + 0.00138054 prot_P62109 [chloroplast] + 0.00172321 prot_P62113 [chloroplast] -> O2, oxygen [chloroplast] + 4 H+, proton [thylakoidLumen] + 2 Plastoquinol-9 [chloroplast]
   Genes: ATTanz_1_CG10190 and ATTanz_1_CG10430 and ATTanz_1_CG11350 and ATTanz_1_CG11460 and ATTanz_1_1G15490 and ATTanz_1_1G42390 and ATTanz_1_1G59910 and ATTanz_1_1G70640 and ATTanz_1_2G14190 and ATTanz_1_2G29960 and ATTanz_1_3G30260 and ATTanz_1_3G46540 and ATTanz_1_4G28350 and AtCg00070 and AtCg00080 and AtCg00220 and AtCg00270 and AtCg00300 and AtCg00550 and AtCg00560 and AtCg00570 and AtCg00580 and AtCg00690 and AtCg00700

1982. photosystem II (PSII_h_EXP_2722), EC 1.10.3.9
   2 H2O, water [chloroplast] + 4 H+, proton [chloroplast] + 4 Photon [chloroplast] + 2 Plastoquinone-9 [chloroplast] + 0.00847227 prot_G00024 [chloroplast] + 0.00585607 prot_G00137 [chloroplast] + 0.00852701 prot_G00232 [chloroplast] + 0.0043989 prot_G00284 [chloroplast] + 0.00411388 prot_G00503 [chloroplast] + 0.00354605 prot_G00579 [chloroplast] + 0.0105973 prot_G00800 [chloroplast] + 0.00334461 prot_G00816 [chloroplast] + 0.00721216 prot_G01079 [chloroplast] + 0.0118793 prot_G01575 [chloroplast] + 0.0266649 prot_G01619 [chloroplast] + 0.0170967 prot_G01673 [chloroplast] + 0.0033811 prot_G01684 [chloroplast] + 0.0144323 prot_P56761 [chloroplast] + 0.00342562 prot_P56779 [chloroplast] + 0.00150243 prot_P56781 [chloroplast] + 0.0025454 prot_P56782 [chloroplast] + 0.00239724 prot_P56790 [chloroplast] + 0.00163125 prot_P60129 [chloroplast] + 0.00139477 prot_P61839 [chloroplast] + 0.00161446 prot_P62095 [chloroplast] + 0.00152104 prot_P62100 [chloroplast] + 0.00138054 prot_P62109 [chloroplast] + 0.00172321 prot_P62113 [chloroplast] -> O2, oxygen [chloroplast] + 4 H+, proton [thylakoidLumen] + 2 Plastoquinol-9 [chloroplast]
   Genes: ATTanz_1_CG10110 and ATTanz_1_CG10500 and ATTanz_1_CG11250 and ATTanz_1_CG11570 and ATTanz_1_1G15490 and ATTanz_1_1G42390 and ATTanz_1_1G59910 and ATTanz_1_1G70640 and ATTanz_1_2G14190 and ATTanz_1_2G29960 and ATTanz_1_3G30260 and ATTanz_1_3G46540 and ATTanz_1_4G28350 and AtCg00070 and AtCg00080 and AtCg00220 and AtCg00270 and AtCg00300 and AtCg00550 and AtCg00560 and AtCg00570 and AtCg00580 and AtCg00690 and AtCg00700

1983. photosystem II (PSII_h_EXP_2723), EC 1.10.3.9
   2 H2O, water [chloroplast] + 4 H+, proton [chloroplast] + 4 Photon [chloroplast] + 2 Plastoquinone-9 [chloroplast] + 0.00847227 prot_G00024 [chloroplast] + 0.00585607 prot_G00137 [chloroplast] + 0.00852701 prot_G00232 [chloroplast] + 0.0043989 prot_G00284 [chloroplast] + 0.00411388 prot_G00503 [chloroplast] + 0.00354605 prot_G00579 [chloroplast] + 0.0105973 prot_G00800 [chloroplast] + 0.00334461 prot_G00816 [chloroplast] + 0.00721216 prot_G01079 [chloroplast] + 0.0118793 prot_G01575 [chloroplast] + 0.0033811 prot_G01684 [chloroplast] + 0.0266649 prot_G01696 [chloroplast] + 0.0170967 prot_G01717 [chloroplast] + 0.0144323 prot_P56761 [chloroplast] + 0.00342562 prot_P56779 [chloroplast] + 0.00150243 prot_P56781 [chloroplast] + 0.0025454 prot_P56782 [chloroplast] + 0.00239724 prot_P56790 [chloroplast] + 0.00163125 prot_P60129 [chloroplast] + 0.00139477 prot_P61839 [chloroplast] + 0.00161446 prot_P62095 [chloroplast] + 0.00152104 prot_P62100 [chloroplast] + 0.00138054 prot_P62109 [chloroplast] + 0.00172321 prot_P62113 [chloroplast] -> O2, oxygen [chloroplast] + 4 H+, proton [thylakoidLumen] + 2 Plastoquinol-9 [chloroplast]
   Genes: ATTanz_1_CG10110 and ATTanz_1_CG10590 and ATTanz_1_CG11150 and ATTanz_1_CG11570 and ATTanz_1_1G15490 and ATTanz_1_1G42390 and ATTanz_1_1G59910 and ATTanz_1_1G70640 and ATTanz_1_2G14190 and ATTanz_1_2G29960 and ATTanz_1_3G30260 and ATTanz_1_3G46540 and ATTanz_1_4G28350 and AtCg00070 and AtCg00080 and AtCg00220 and AtCg00270 and AtCg00300 and AtCg00550 and AtCg00560 and AtCg00570 and AtCg00580 and AtCg00690 and AtCg00700

1984. photosystem II (PSII_h_EXP_2724), EC 1.10.3.9
   2 H2O, water [chloroplast] + 4 H+, proton [chloroplast] + 4 Photon [chloroplast] + 2 Plastoquinone-9 [chloroplast] + 0.00847227 prot_G00024 [chloroplast] + 0.00585607 prot_G00137 [chloroplast] + 0.00852701 prot_G00232 [chloroplast] + 0.0043989 prot_G00284 [chloroplast] + 0.00411388 prot_G00503 [chloroplast] + 0.00354605 prot_G00579 [chloroplast] + 0.0105973 prot_G00800 [chloroplast] + 0.00334461 prot_G00816 [chloroplast] + 0.00721216 prot_G01079 [chloroplast] + 0.0118793 prot_G01575 [chloroplast] + 0.0266649 prot_G01619 [chloroplast] + 0.0170967 prot_G01731 [chloroplast] + 0.0033811 prot_G01765 [chloroplast] + 0.0144323 prot_P56761 [chloroplast] + 0.00342562 prot_P56779 [chloroplast] + 0.00150243 prot_P56781 [chloroplast] + 0.0025454 prot_P56782 [chloroplast] + 0.00239724 prot_P56790 [chloroplast] + 0.00163125 prot_P60129 [chloroplast] + 0.00139477 prot_P61839 [chloroplast] + 0.00161446 prot_P62095 [chloroplast] + 0.00152104 prot_P62100 [chloroplast] + 0.00138054 prot_P62109 [chloroplast] + 0.00172321 prot_P62113 [chloroplast] -> O2, oxygen [chloroplast] + 4 H+, proton [thylakoidLumen] + 2 Plastoquinol-9 [chloroplast]
   Genes: ATTanz_1_CG10110 and ATTanz_1_CG10500 and ATTanz_1_CG11360 and ATTanz_1_CG11450 and ATTanz_1_1G15490 and ATTanz_1_1G42390 and ATTanz_1_1G59910 and ATTanz_1_1G70640 and ATTanz_1_2G14190 and ATTanz_1_2G29960 and ATTanz_1_3G30260 and ATTanz_1_3G46540 and ATTanz_1_4G28350 and AtCg00070 and AtCg00080 and AtCg00220 and AtCg00270 and AtCg00300 and AtCg00550 and AtCg00560 and AtCg00570 and AtCg00580 and AtCg00690 and AtCg00700

1985. photosystem II (PSII_h_EXP_2725), EC 1.10.3.9
   2 H2O, water [chloroplast] + 4 H+, proton [chloroplast] + 4 Photon [chloroplast] + 2 Plastoquinone-9 [chloroplast] + 0.00847227 prot_G00024 [chloroplast] + 0.00585607 prot_G00137 [chloroplast] + 0.00852701 prot_G00232 [chloroplast] + 0.0043989 prot_G00284 [chloroplast] + 0.00411388 prot_G00503 [chloroplast] + 0.00354605 prot_G00579 [chloroplast] + 0.0105973 prot_G00800 [chloroplast] + 0.00334461 prot_G00816 [chloroplast] + 0.00721216 prot_G01079 [chloroplast] + 0.0118793 prot_G01575 [chloroplast] + 0.0266649 prot_G01619 [chloroplast] + 0.0033811 prot_G01722 [chloroplast] + 0.0167511 prot_G01767 [chloroplast] + 0.0144323 prot_P56761 [chloroplast] + 0.00342562 prot_P56779 [chloroplast] + 0.00150243 prot_P56781 [chloroplast] + 0.0025454 prot_P56782 [chloroplast] + 0.00239724 prot_P56790 [chloroplast] + 0.00163125 prot_P60129 [chloroplast] + 0.00139477 prot_P61839 [chloroplast] + 0.00161446 prot_P62095 [chloroplast] + 0.00152104 prot_P62100 [chloroplast] + 0.00138054 prot_P62109 [chloroplast] + 0.00172321 prot_P62113 [chloroplast] -> O2, oxygen [chloroplast] + 4 H+, proton [thylakoidLumen] + 2 Plastoquinol-9 [chloroplast]
   Genes: ATTanz_1_CG10110 and ATTanz_1_CG10500 and ATTanz_1_CG11350 and ATTanz_1_CG11460 and ATTanz_1_1G15490 and ATTanz_1_1G42390 and ATTanz_1_1G59910 and ATTanz_1_1G70640 and ATTanz_1_2G14190 and ATTanz_1_2G29960 and ATTanz_1_3G30260 and ATTanz_1_3G46540 and ATTanz_1_4G28350 and AtCg00070 and AtCg00080 and AtCg00220 and AtCg00270 and AtCg00300 and AtCg00550 and AtCg00560 and AtCg00570 and AtCg00580 and AtCg00690 and AtCg00700

1986. photosystem II (PSII_h_EXP_2726), EC 1.10.3.9
   2 H2O, water [chloroplast] + 4 H+, proton [chloroplast] + 4 Photon [chloroplast] + 2 Plastoquinone-9 [chloroplast] + 0.00847227 prot_G00024 [chloroplast] + 0.00585607 prot_G00137 [chloroplast] + 0.00852701 prot_G00232 [chloroplast] + 0.0043989 prot_G00284 [chloroplast] + 0.00411388 prot_G00503 [chloroplast] + 0.00354605 prot_G00579 [chloroplast] + 0.0105973 prot_G00800 [chloroplast] + 0.00334461 prot_G00816 [chloroplast] + 0.00721216 prot_G01079 [chloroplast] + 0.0106965 prot_G01588 [chloroplast] + 0.0033811 prot_G01664 [chloroplast] + 0.0170967 prot_G01673 [chloroplast] + 0.0266649 prot_G01698 [chloroplast] + 0.0144323 prot_P56761 [chloroplast] + 0.00342562 prot_P56779 [chloroplast] + 0.00150243 prot_P56781 [chloroplast] + 0.0025454 prot_P56782 [chloroplast] + 0.00239724 prot_P56790 [chloroplast] + 0.00163125 prot_P60129 [chloroplast] + 0.00139477 prot_P61839 [chloroplast] + 0.00161446 prot_P62095 [chloroplast] + 0.00152104 prot_P62100 [chloroplast] + 0.00138054 prot_P62109 [chloroplast] + 0.00172321 prot_P62113 [chloroplast] -> O2, oxygen [chloroplast] + 4 H+, proton [thylakoidLumen] + 2 Plastoquinol-9 [chloroplast]
   Genes: ATTanz_1_CG10360 and ATTanz_1_CG10540 and ATTanz_1_CG11250 and ATTanz_1_CG11260 and ATTanz_1_1G15490 and ATTanz_1_1G42390 and ATTanz_1_1G59910 and ATTanz_1_1G70640 and ATTanz_1_2G14190 and ATTanz_1_2G29960 and ATTanz_1_3G30260 and ATTanz_1_3G46540 and ATTanz_1_4G28350 and AtCg00070 and AtCg00080 and AtCg00220 and AtCg00270 and AtCg00300 and AtCg00550 and AtCg00560 and AtCg00570 and AtCg00580 and AtCg00690 and AtCg00700

1987. photosystem II (PSII_h_EXP_2727), EC 1.10.3.9
   2 H2O, water [chloroplast] + 4 H+, proton [chloroplast] + 4 Photon [chloroplast] + 2 Plastoquinone-9 [chloroplast] + 0.00847227 prot_G00024 [chloroplast] + 0.00585607 prot_G00137 [chloroplast] + 0.00852701 prot_G00232 [chloroplast] + 0.0043989 prot_G00284 [chloroplast] + 0.00411388 prot_G00503 [chloroplast] + 0.00354605 prot_G00579 [chloroplast] + 0.0105973 prot_G00800 [chloroplast] + 0.00334461 prot_G00816 [chloroplast] + 0.00721216 prot_G01079 [chloroplast] + 0.0106965 prot_G01588 [chloroplast] + 0.0266649 prot_G01698 [chloroplast] + 0.0033811 prot_G01740 [chloroplast] + 0.0167511 prot_G01767 [chloroplast] + 0.0144323 prot_P56761 [chloroplast] + 0.00342562 prot_P56779 [chloroplast] + 0.00150243 prot_P56781 [chloroplast] + 0.0025454 prot_P56782 [chloroplast] + 0.00239724 prot_P56790 [chloroplast] + 0.00163125 prot_P60129 [chloroplast] + 0.00139477 prot_P61839 [chloroplast] + 0.00161446 prot_P62095 [chloroplast] + 0.00152104 prot_P62100 [chloroplast] + 0.00138054 prot_P62109 [chloroplast] + 0.00172321 prot_P62113 [chloroplast] -> O2, oxygen [chloroplast] + 4 H+, proton [thylakoidLumen] + 2 Plastoquinol-9 [chloroplast]
   Genes: ATTanz_1_CG10360 and ATTanz_1_CG10540 and ATTanz_1_CG11160 and ATTanz_1_CG11350 and ATTanz_1_1G15490 and ATTanz_1_1G42390 and ATTanz_1_1G59910 and ATTanz_1_1G70640 and ATTanz_1_2G14190 and ATTanz_1_2G29960 and ATTanz_1_3G30260 and ATTanz_1_3G46540 and ATTanz_1_4G28350 and AtCg00070 and AtCg00080 and AtCg00220 and AtCg00270 and AtCg00300 and AtCg00550 and AtCg00560 and AtCg00570 and AtCg00580 and AtCg00690 and AtCg00700

1988. photosystem II (PSII_h_EXP_2728), EC 1.10.3.9
   2 H2O, water [chloroplast] + 4 H+, proton [chloroplast] + 4 Photon [chloroplast] + 2 Plastoquinone-9 [chloroplast] + 0.00847227 prot_G00024 [chloroplast] + 0.00585607 prot_G00137 [chloroplast] + 0.00852701 prot_G00232 [chloroplast] + 0.0043989 prot_G00284 [chloroplast] + 0.00411388 prot_G00503 [chloroplast] + 0.00354605 prot_G00579 [chloroplast] + 0.0105973 prot_G00800 [chloroplast] + 0.00334461 prot_G00816 [chloroplast] + 0.00721216 prot_G01079 [chloroplast] + 0.0106965 prot_G01588 [chloroplast] + 0.0266649 prot_G01698 [chloroplast] + 0.0170967 prot_G01717 [chloroplast] + 0.0033811 prot_G01765 [chloroplast] + 0.0144323 prot_P56761 [chloroplast] + 0.00342562 prot_P56779 [chloroplast] + 0.00150243 prot_P56781 [chloroplast] + 0.0025454 prot_P56782 [chloroplast] + 0.00239724 prot_P56790 [chloroplast] + 0.00163125 prot_P60129 [chloroplast] + 0.00139477 prot_P61839 [chloroplast] + 0.00161446 prot_P62095 [chloroplast] + 0.00152104 prot_P62100 [chloroplast] + 0.00138054 prot_P62109 [chloroplast] + 0.00172321 prot_P62113 [chloroplast] -> O2, oxygen [chloroplast] + 4 H+, proton [thylakoidLumen] + 2 Plastoquinol-9 [chloroplast]
   Genes: ATTanz_1_CG10360 and ATTanz_1_CG10540 and ATTanz_1_CG11150 and ATTanz_1_CG11360 and ATTanz_1_1G15490 and ATTanz_1_1G42390 and ATTanz_1_1G59910 and ATTanz_1_1G70640 and ATTanz_1_2G14190 and ATTanz_1_2G29960 and ATTanz_1_3G30260 and ATTanz_1_3G46540 and ATTanz_1_4G28350 and AtCg00070 and AtCg00080 and AtCg00220 and AtCg00270 and AtCg00300 and AtCg00550 and AtCg00560 and AtCg00570 and AtCg00580 and AtCg00690 and AtCg00700